EMBL GEMs Enterorhabdus caecimuris B7: Alternate Carbon Metabolism
Organism: Enterorhabdus caecimuris B7
42 reactions and 35 genes.
The model file names no subsystems; reactions are grouped by the subsystem or pathway that their identifiers have in BiGG, VMH, KEGG or MetaCyc, so a group may be only a fragment of its pathway.

1. S-Propane-1,2-diol facilitated transport
   (S)-Propane-1,2-diol [extracellular space] ⇌ (S)-Propane-1,2-diol [cytosol]

2. Lacaldehyde reductase (S-propane-1,2-diol forming), EC 1.1.1.77
   H+ + L-Lactaldehyde + NADH ⇌ (S)-Propane-1,2-diol + NAD+  (cytosol)

3. Arabinose-5-phosphate isomerase, EC 5.3.1.13
   D-Ribulose 5-phosphate ⇌ D-Arabinose 5-phosphate  (cytosol)

4. N-acetyl-D-mannosamine kinase, EC 2.7.1.60
   N-Acetyl-D-mannosamine + ATP → N-Acetyl-D-mannosamine 6-phosphate + ADP + H+  (cytosol)

5. N-acetylmannosamine 6-phosphate epimerase, EC 5.1.3.9
   N-Acetyl-D-mannosamine 6-phosphate ⇌ N-Acetyl-D-glucosamine 6-phosphate  (cytosol)

6. Arginine deiminase, EC 3.5.3.6
   L-Arginine + H2O → L-Citrulline + Ammonium  (cytosol)
   Genes: C811_RS09235 or arcA

7. 3,5-cyclic-nucleotide phosphodiesterase
   H2O + Cyclic diguanosine monophosphate → H+ + 5-Phosphoguanylyl(3->5)guanosine  (cytosol)
   Genes: C811_RS12065 or C811_RS12620 or WP_084811608.1

8. Fructose-1-phosphate kinase, EC 2.7.1.56
   ATP + D-Fructose 1-phosphate → ADP + D-Fructose 1,6-bisphosphate + H+  (cytosol)
   Genes: C811_RS09110

9. Glycerol kinase, EC 2.7.1.30
   ATP + Glycerol → ADP + Glycerol 3-phosphate + H+  (cytosol)
   Genes: glpK

10. Glycerol-3-phosphate dehydrogenase (NADP), EC 1.1.1.94
   Glycerol 3-phosphate + NADP+ ⇌ Dihydroxyacetone phosphate + H+ + NADPH  (cytosol)
   Genes: C811_RS05700

11. Alkaline phosphatase, EC 3.1.3.2
   Dihydroxyacetone phosphate + H2O → Dihydroxyacetone + Phosphate  (cytosol)
   Genes: WP_084811518.1

12. Rhamnulose-1-phosphate aldolase, EC 4.1.2.19
   L-Rhamnulose 1-phosphate ⇌ Dihydroxyacetone phosphate + L-Lactaldehyde  (cytosol)
   Genes: rhaD

13. Hydroxypyruvate isomerase, EC 5.3.1.22
   Hydroxypyruvate ⇌ 2-Hydroxy-3-oxopropanoate  (cytosol)

14. Tartronate semialdehyde reductase, EC 1.1.1.60
   2-Hydroxy-3-oxopropanoate + H+ + NADH ⇌ (R)-Glycerate + NAD+  (cytosol)
   Genes: C811_RS08260

15. Hydroxypyruvate reductase (NADH), EC 1.1.1.81
   H+ + Hydroxypyruvate + NADH → (R)-Glycerate + NAD+  (cytosol)
   Genes: WP_035009190.1

16. Hydroxypyruvate reductase (NADPH), EC 1.1.1.81
   H+ + Hydroxypyruvate + NADPH → (R)-Glycerate + NADP+  (cytosol)
   Genes: WP_035009190.1

17. B-galactosidase, EC 3.2.1.23
   H2O + Lactose → D-Galactose + D-Glucose  (cytosol)
   Genes: WP_084811588.1

18. Galactokinase, EC 2.7.1.6
   ATP + D-Galactose ⇌ ADP + Alpha-D-Galactose 1-phosphate + H+  (cytosol)
   Genes: WP_031325091.1

19. UDPglucose--hexose-1-phosphate uridylyltransferase, EC 2.7.7.12
   Alpha-D-Galactose 1-phosphate + UDPglucose ⇌ D-Glucose 1-phosphate + UDPgalactose  (cytosol)

20. Phosphoglucomutase, EC 5.4.2.5
   D-Glucose 1-phosphate ⇌ D-Glucose 6-phosphate  (cytosol)
   Genes: C811_RS13435 or C811_RS14160

21. UDPglucose 4-epimerase, EC 5.1.3.2
   UDPglucose ⇌ UDPgalactose  (cytosol)
   Genes: C811_RS04995 or galE

22. Methylmalonyl-CoA mutase
   Succinyl-CoA → (S)-Methylmalonyl-CoA  (cytosol)

23. Phenylacetate-CoA ligase, EC 6.2.1.30
   ATP + CoA + Phenylacetic acid → AMP + Phenylacetyl-CoA + Diphosphate  (cytosol)
   Genes: C811_RS12475 or C811_RS06745 or WP_031324839.1

24. Phosphoglycolate phosphatase, EC 3.1.3.18
   2-Phosphoglycolate + H2O → Glycolate + Phosphate  (cytosol)
   Genes: C811_RS12160 or WP_031325408.1

25. Glycolate oxidase
   Glycolate + Menaquinone 8 → Glyoxylate + Menaquinol 8  (cytosol)

26. Phosphomannomutase, EC 5.4.2.8
   D-Mannose 1-phosphate ⇌ D-Mannose 6-phosphate  (cytosol)
   Genes: C811_RS13435 or C811_RS14160

27. Pyruvate synthase
   2-Oxobutanoate + CoA + Ferredoxin (oxidized form 4:2) ⇌ CO2 + H+ + Propanoyl-CoA + Ferredoxin (reduced form 4:2)  (cytosol)
   Genes: C811_RS07365 and C811_RS07370 and C811_RS07375 and C811_RS07380

28. 4-methyl-2-oxopentaoate dehydrogenase (ferredoxin)
   4-Methyl-2-oxopentanoate + CoA + Ferredoxin (oxidized form 4:2) ⇌ CO2 + H+ + Isovaleryl-CoA + Ferredoxin (reduced form 4:2)  (cytosol)
   Genes: C811_RS07365 and C811_RS07370 and C811_RS07375 and C811_RS07380

29. 3-methyl-2-oxobutanoate dehydrogenase (ferredoxin)
   3-Methyl-2-oxobutanoate + CoA + Ferredoxin (oxidized form 4:2) ⇌ CO2 + H+ + Isobutyryl-CoA + Ferredoxin (reduced form 4:2)  (cytosol)
   Genes: C811_RS07365 and C811_RS07370 and C811_RS07375 and C811_RS07380

30. 3-methyl-2-oxopentanoate dehydrogenase (ferredoxin)
   (S)-3-Methyl-2-oxopentanoate + CoA + Ferredoxin (oxidized form 4:2) ⇌ CO2 + H+ + 2-Methylbutanoyl-CoA + Ferredoxin (reduced form 4:2)  (cytosol)
   Genes: C811_RS07365 and C811_RS07370 and C811_RS07375 and C811_RS07380

31. 2-methylcitrate synthase, EC 2.3.3.5
   H2O + Oxaloacetate + Propanoyl-CoA → 2-Methylcitrate + CoA + H+  (cytosol)
   Genes: WP_084811601.1

32. 2-methylcitrate dehydratase, EC 4.2.1.79
   2-Methylcitrate → Cis-2-Methylaconitate + H2O  (cytosol)

33. 2-methylisocitrate dehydratase, EC 4.2.1.99
   Cis-2-Methylaconitate + H2O ⇌ Methylisocitrate  (cytosol)
   Genes: acnA

34. Methylisocitrate lyase, EC 4.1.3.30
   Methylisocitrate ⇌ Pyruvate + Succinate  (cytosol)

35. Phosphate acetyltransferase, EC 2.3.1.8
   Phosphate + Propanoyl-CoA → CoA + Propanoyl phosphate  (cytosol)
   Genes: WP_022926407.1

36. Propionate kinase, EC 2.7.2.15
   ADP + Propanoyl phosphate ⇌ ATP + Propionate (n-C3:0)  (cytosol)
   Genes: C811_RS06555

37. Phosphopentomutase, EC 5.4.2, 5.4.2.2, 5.4.2.7
   Alpha-D-Ribose 1-phosphate ⇌ Alpha-D-Ribose 5-phosphate  (cytosol)
   Genes: C811_RS13435

38. Ribokinase, EC 2.7.1.15
   ATP + D-Ribose → ADP + H+ + Alpha-D-Ribose 5-phosphate  (cytosol)

39. L-rhamnose isomerase, EC 5.3.1.14
   L-Rhamnose ⇌ L-Rhamnulose  (cytosol)
   Genes: C811_RS10985

40. Rhamnulokinase, EC 2.7.1.5
   ATP + L-Rhamnulose → ADP + H+ + L-Rhamnulose 1-phosphate  (cytosol)
   Genes: C811_RS10990

41. Formyl-CoA Transferase, EC 2.8.3.16
   Formyl-CoA + Oxalate ⇌ Formate + Oxalyl-CoA  (cytosol)
   Genes: frc

42. Oxalyl-CoA decarboxylase, EC 4.1.1.8
   H+ + Oxalyl-CoA → CO2 + Formyl-CoA  (cytosol)
   Genes: oxc